Pyridoxin (Vitamin B6) Biosynthesis in Acinetobacter baylyi ADP1
Subsystem of Acinetobacter_sp._ADP1_SEED_model (yw595/SEED), a genome-scale metabolic model of Acinetobacter baylyi ADP1. It holds 7 reactions and 6 genes.

- H2O + NAD + D-Erythrose4-phosphate <-> NADH + 2 H+ + 4-Phosphoerythronate in the cytosol. D-erythrose 4-phosphate:NAD+ oxidoreductase (EC 1.2.1.72), encoded by peg.324.
- NAD + 4-Phosphoerythronate <-> NADH + H+ + 2-Oxo-3-hydroxy-4-phosphobutanoate in the cytosol. 4-phospho-D-erythronate:NAD+ 2-oxidoreductase (EC 1.1.1.290), encoded by peg.2437.
- 2-Oxoglutarate + 4-(Phosphonooxy)-threonine <-> L-Glutamate + 2-Oxo-3-hydroxy-4-phosphobutanoate in the cytosol. O-Phospho-4-hydroxy-L-threonine:2-oxoglutarate aminotransferase (EC 2.6.1.52), encoded by peg.2419.
- 1-deoxy-D-xylulose5-phosphate + 3-Amino-2-oxopropyl phosphate -> 2 H2O + Phosphate + 2 H+ + Pyridoxine phosphate in the cytosol. pyridoxine 5'-phosphate synthase (EC 2.6.99.2), encoded by peg.2355.
- O2 + Pyridoxine phosphate -> Pyridoxal phosphate + H2O2 in the cytosol. Pyridoxine 5-phosphate:oxygen oxidoreductase (deaminating) (EC 1.4.3.5), encoded by peg.3162.
- H2O + O2 + Pyridoxamine phosphate -> NH3 + Pyridoxal phosphate + H2O2 in the cytosol. Pyridoxamine-5'-phosphate:oxygen oxidoreductase (deaminating) (EC 1.4.3.5), encoded by peg.3162.
- NAD + 4-(Phosphonooxy)-threonine <-> NADH + H+ + 2-Amino-3-oxo-4-phosphonooxybutyrate in the cytosol. NAD-dependent threonine 4-phosphate dehydrogenase (EC 1.1.1.262), encoded by peg.2731.